One subsystem of Path2Models BMID000000140228, a genome-scale metabolic model of Francisella tularensis subsp. holarctica (strain LVS): 3 reactions and 1 gene.
The model assigns no subsystems; reactions are grouped by the KEGG pathway of their KEGG reaction, so a group may be only a fragment of its pathway. Arrows are two-way because the pipeline did not curate directions.

1. L-Valine:2-oxoglutarate aminotransferase, EC 2.6.1.42, 2.6.1.6
   3-methyl-2-oxobutanoate + L-glutamate <-> L-valine zwitterion + 2-oxoglutarate  (intracellular)
   Genes: FTL_0131
   KEGG R01214

2. L-Isoleucine:2-oxoglutarate aminotransferase, EC 2.6.1.42, 2.6.1.67
   2-oxoglutarate + L-isoleucine zwitterion <-> (S)-3-methyl-2-oxovalerate + L-glutamate  (intracellular)
   Genes: FTL_0131
   KEGG R02199

3. L-Leucine:2-oxoglutarate aminotransferase, EC 2.6.1.42, 2.6.1.6, 2.6.1.67
   4-methyl-2-oxopentanoate + L-glutamate <-> L-leucine zwitterion + 2-oxoglutarate  (intracellular)
   Genes: FTL_0131
   KEGG R01090

Subsystem: Glucosinolate biosynthesis